A KEGG organism pathway
Organism: Dietzia lutea (Prokaryotes > Bacteria > Actinomycetota > Dietzia)
Derived from the reference map by orthology, which does not show that the pathway is active here.

[Reaction sequence 1]
1) Pyruvate => (S)-2-Acetolactate. (S)-2-Acetolactate + CO2 <=> 2 Pyruvate (R00226, EC 2.2.1.6). Catalysed by acetolactate synthase I/II/III large subunit: A6035_09190; acetolactate synthase I/III small subunit: A6035_09185.
2) (S)-2-Acetolactate <=> 3-Hydroxy-3-methyl-2-oxobutanoic acid (R05071, EC 1.1.1.86). Catalysed by ketol-acid reductoisomerase: A6035_09180.
3) 3-Hydroxy-3-methyl-2-oxobutanoic acid => (R)-2,3-Dihydroxy-3-methylbutanoate. (R)-2,3-Dihydroxy-3-methylbutanoate + NADP+ <=> 3-Hydroxy-3-methyl-2-oxobutanoic acid + NADPH + H+ (R04440, EC 1.1.1.86). Catalysed by ketol-acid reductoisomerase: A6035_09180.
Alternative to steps 2-3: (S)-2-Acetolactate => (R)-2,3-Dihydroxy-3-methylbutanoate. (R)-2,3-Dihydroxy-3-methylbutanoate + NADP+ <=> (S)-2-Acetolactate + NADPH + H+ (R04439, EC 1.1.1.86). Catalysed by ketol-acid reductoisomerase: A6035_09180.
4) (R)-2,3-Dihydroxy-3-methylbutanoate => 3-Methyl-2-oxobutanoic acid. (R)-2,3-Dihydroxy-3-methylbutanoate <=> 3-Methyl-2-oxobutanoic acid + H2O (R04441, EC 4.2.1.9). Catalysed by dihydroxy-acid dehydratase: A6035_09205, A6035_09835.
5) 3-Methyl-2-oxobutanoic acid <=> L-Valine. L-Valine + 2-Oxoglutarate <=> 3-Methyl-2-oxobutanoic acid + L-Glutamate (R01214, EC 2.6.1.42). Catalysed by branched-chain amino acid aminotransferase: A6035_06215.
6) New starting compound: 2-Oxobutanoate => (S)-2-Aceto-2-hydroxybutanoate. Pyruvate + 2-Oxobutanoate <=> (S)-2-Aceto-2-hydroxybutanoate + CO2 (R08648, EC 2.2.1.6). Catalysed by acetolactate synthase I/II/III large subunit: A6035_09190; acetolactate synthase I/III small subunit: A6035_09185.
7) (S)-2-Aceto-2-hydroxybutanoate <=> (R)-3-Hydroxy-3-methyl-2-oxopentanoate (R05069, EC 1.1.1.86). Catalysed by ketol-acid reductoisomerase: A6035_09180.
8) (R)-3-Hydroxy-3-methyl-2-oxopentanoate => (R)-2,3-Dihydroxy-3-methylpentanoate. (R)-2,3-Dihydroxy-3-methylpentanoate + NADP+ <=> (R)-3-Hydroxy-3-methyl-2-oxopentanoate + NADPH + H+ (R05068, EC 1.1.1.86). Catalysed by ketol-acid reductoisomerase: A6035_09180.
9) (R)-2,3-Dihydroxy-3-methylpentanoate => (S)-3-Methyl-2-oxopentanoic acid. (R)-2,3-Dihydroxy-3-methylpentanoate <=> (S)-3-Methyl-2-oxopentanoic acid + H2O (R05070, EC 4.2.1.9). Catalysed by dihydroxy-acid dehydratase: A6035_09205, A6035_09835.
10) (S)-3-Methyl-2-oxopentanoic acid <=> L-Isoleucine. L-Isoleucine + 2-Oxoglutarate <=> (S)-3-Methyl-2-oxopentanoic acid + L-Glutamate (R02199, EC 2.6.1.42). Catalysed by branched-chain amino acid aminotransferase: A6035_06215.

[Reaction sequence 2]
1) Oxaloacetate + Acetyl-CoA => Citrate. Citrate + CoA <=> Acetyl-CoA + H2O + Oxaloacetate (R00351, EC 2.3.3.1). Catalysed by citrate synthase: gltA (A6035_04290).
2) Citrate => Isocitrate. Citrate <=> cis-Aconitate + H2O (R01325, EC 4.2.1.3). Catalysed by aconitate hydratase: acnA (A6035_07950), acnA (A6035_12570). Then: Isocitrate <=> cis-Aconitate + H2O (R01900, EC 4.2.1.3). Catalysed by aconitate hydratase: acnA. Alternatively: Citrate <=> Isocitrate (R01324, EC 4.2.1.3). Catalysed by aconitate hydratase: acnA.
3) Isocitrate => 2-Oxoglutarate. Isocitrate + NADP+ <=> Oxalosuccinate + NADPH + H+ (R01899, EC 1.1.1.42). Catalysed by isocitrate dehydrogenase: A6035_04595, A6035_09910. Then: Oxalosuccinate <=> 2-Oxoglutarate + CO2 (R00268, EC 1.1.1.42). Catalysed by isocitrate dehydrogenase: A6035_04595, A6035_09910. Alternatively: Isocitrate + NADP+ <=> 2-Oxoglutarate + CO2 + NADPH + H+ (R00267, EC 1.1.1.42). Catalysed by isocitrate dehydrogenase: A6035_04595, A6035_09910.

[Reaction sequence 3]
1) L-Glutamate => N-Acetyl-L-glutamate. Acetyl-CoA + L-Glutamate <=> CoA + N-Acetyl-L-glutamate (R00259, EC 2.3.1.1). Catalysed by glutamate N-acetyltransferase / amino-acid N-acetyltransferase: A6035_14930; N-acetylglutamate synthase: A6035_13660.
2) N-Acetyl-L-glutamate => N-Acetyl-L-glutamate 5-phosphate. ATP + N-Acetyl-L-glutamate <=> ADP + N-Acetyl-L-glutamate 5-phosphate (R02649, EC 2.7.2.8). Catalysed by acetylglutamate kinase: A6035_07075.
3) N-Acetyl-L-glutamate 5-phosphate => N-Acetyl-L-glutamate 5-semialdehyde. N-Acetyl-L-glutamate 5-semialdehyde + Orthophosphate + NADP+ <=> N-Acetyl-L-glutamate 5-phosphate + NADPH + H+ (R03443, EC 1.2.1.38). Catalysed by N-acetyl-gamma-glutamyl-phosphate reductase: A6035_07065.
4) N-Acetyl-L-glutamate 5-semialdehyde => N-Acetylornithine. N-Acetylornithine + 2-Oxoglutarate <=> N-Acetyl-L-glutamate 5-semialdehyde + L-Glutamate (R02283, EC 2.6.1.11). Catalysed by acetylornithine/N-succinyldiaminopimelate aminotransferase: A6035_07080.
5) N-Acetylornithine => L-Ornithine. N-Acetylornithine + L-Glutamate <=> L-Ornithine + N-Acetyl-L-glutamate (R02282, EC 2.3.1.35). Catalysed by glutamate N-acetyltransferase / amino-acid N-acetyltransferase: A6035_14930.

[Reaction sequence 4]
1) 3-Methyl-2-oxobutanoic acid + Acetyl-CoA => alpha-Isopropylmalate. alpha-Isopropylmalate + CoA <=> Acetyl-CoA + 3-Methyl-2-oxobutanoic acid + H2O (R01213, EC 2.3.3.13). Catalysed by 2-isopropylmalate synthase: A6035_02340.
2) alpha-Isopropylmalate => (2R,3S)-3-Isopropylmalate. alpha-Isopropylmalate <=> 2-Isopropylmaleate + H2O (R03968, EC 4.2.1.33). Catalysed by 3-isopropylmalate/(R)-2-methylmalate dehydratase large subunit: A6035_04630, A6035_09085; 3-isopropylmalate/(R)-2-methylmalate dehydratase small subunit: A6035_04635, A6035_09080. Then: (2R,3S)-3-Isopropylmalate <=> 2-Isopropylmaleate + H2O (R04001, EC 4.2.1.33). Catalysed by 3-isopropylmalate/(R)-2-methylmalate dehydratase large subunit: A6035_04630, A6035_09085; 3-isopropylmalate/(R)-2-methylmalate dehydratase small subunit: A6035_04635, A6035_09080.
3) (2R,3S)-3-Isopropylmalate => 4-Methyl-2-oxopentanoate. (2R,3S)-3-Isopropylmalate + NAD+ <=> (2S)-2-Isopropyl-3-oxosuccinate + NADH + H+ (R04426, EC 1.1.1.85). Catalysed by 3-isopropylmalate dehydrogenase: A6035_09155. Then: 4-Methyl-2-oxopentanoate + CO2 <=> (2S)-2-Isopropyl-3-oxosuccinate (R01652). Non-enzymatic.

[Reaction sequence 5]
1) L-Aspartate => 4-Phospho-L-aspartate. ATP + L-Aspartate <=> ADP + 4-Phospho-L-aspartate (R00480, EC 2.7.2.4). Catalysed by aspartate kinase: A6035_02360.
2) 4-Phospho-L-aspartate => L-Aspartate 4-semialdehyde. L-Aspartate 4-semialdehyde + Orthophosphate + NADP+ <=> 4-Phospho-L-aspartate + NADPH + H+ (R02291, EC 1.2.1.11). Catalysed by aspartate-semialdehyde dehydrogenase: A6035_02375.
3) L-Aspartate 4-semialdehyde => L-2,4-Diaminobutanoate. L-Glutamate + L-Aspartate 4-semialdehyde <=> 2-Oxoglutarate + L-2,4-Diaminobutanoate (R06977, EC 2.6.1.76). Catalysed by diaminobutyrate-2-oxoglutarate transaminase: A6035_15030.
4) L-2,4-Diaminobutanoate => N(gamma)-Acetyldiaminobutyrate. L-2,4-Diaminobutanoate + Acetyl-CoA <=> N(gamma)-Acetyldiaminobutyrate + CoA (R06978, EC 2.3.1.178). Catalysed by L-2,4-diaminobutyric acid acetyltransferase: A6035_15035.
5) N(gamma)-Acetyldiaminobutyrate => Ectoine. N(gamma)-Acetyldiaminobutyrate <=> H2O + Ectoine (R06979, EC 4.2.1.108). Catalysed by L-ectoine synthase: ectC (A6035_15025).

[Reaction sequence 6 (genes listed for only part of it)]
1) Pyruvate => (R)-2-Methylmalate. Reaction R07399. No gene is listed for this step.
2) (R)-2-Methylmalate => 2-Methylmaleate. (R)-2-Methylmalate <=> 2-Methylmaleate + H2O (R03896, EC 4.2.1.35). Catalysed by 3-isopropylmalate/(R)-2-methylmalate dehydratase large subunit: A6035_04630, A6035_09085; 3-isopropylmalate/(R)-2-methylmalate dehydratase small subunit: A6035_04635, A6035_09080.
3) 2-Methylmaleate => D-erythro-3-Methylmalate. 2-Methylmaleate + H2O <=> D-erythro-3-Methylmalate (R03898, EC 4.2.1.35). Catalysed by 3-isopropylmalate/(R)-2-methylmalate dehydratase large subunit: A6035_04630, A6035_09085; 3-isopropylmalate/(R)-2-methylmalate dehydratase small subunit: A6035_04635, A6035_09080.
4) D-erythro-3-Methylmalate => 2-Oxobutanoate. 2-Oxobutanoate + CO2 + NADH + H+ <=> D-erythro-3-Methylmalate + NAD+ (R00994, EC 1.1.1.85). Catalysed by 3-isopropylmalate dehydrogenase: A6035_09155.

[Further reactions]
2-Oxoglutarate <=> L-Glutamate. L-Alanine + 2-Oxoglutarate <=> Pyruvate + L-Glutamate (R00258, EC 2.6.1.2). Catalysed by alanine-synthesizing transaminase: A6035_14460, A6035_16080.
2-Oxoglutarate => Succinyl-CoA. 2 Reduced ferredoxin + Succinyl-CoA + CO2 + 2 H+ <=> 2 Oxidized ferredoxin + 2-Oxoglutarate + CoA (R01197, EC 1.2.7.11, 1.2.7.3). Catalysed by 2-oxoglutarate/2-oxoacid ferredoxin oxidoreductase subunit alpha: A6035_02800; 2-oxoglutarate/2-oxoacid ferredoxin oxidoreductase subunit beta: A6035_02795.
2-Oxoglutarate => Succinyl-CoA. 2-Oxoglutarate + CoA + NAD+ <=> Succinyl-CoA + CO2 + NADH + H+ (R08549, EC 1.2.1.105). Catalysed by dihydrolipoyl dehydrogenase: A6035_13550; multifunctional 2-oxoglutarate metabolism enzyme: kgd (A6035_09530).
2-Oxoadipate => Glutaryl-CoA. 2-Oxoadipate + CoA + NAD+ <=> Glutaryl-CoA + CO2 + NADH + H+ (R01933, EC 1.2.1.-). Catalysed by dihydrolipoyl dehydrogenase: A6035_13550.
Pyruvate => Acetyl-CoA. Pyruvate + CoA + NAD+ <=> Acetyl-CoA + CO2 + NADH + H+ (R00209, EC 1.2.1.104). Catalysed by pyruvate dehydrogenase E1 component: A6035_06045; dihydrolipoyl dehydrogenase: A6035_13550; pyruvate dehydrogenase E2 component (dihydrolipoyllysine-residue acetyltransferase): A6035_06195.
Pyruvate => Acetyl-CoA. 2 Reduced ferredoxin + Acetyl-CoA + CO2 + 2 H+ <=> 2 Oxidized ferredoxin + Pyruvate + CoA (R01196, EC 1.2.7.11). Catalysed by 2-oxoglutarate/2-oxoacid ferredoxin oxidoreductase subunit alpha: A6035_02800; 2-oxoglutarate/2-oxoacid ferredoxin oxidoreductase subunit beta: A6035_02795.
3-Methyl-2-oxobutanoic acid => 2-Methylpropanoyl-CoA. 3-Methyl-2-oxobutanoic acid + CoA + NAD+ <=> 2-Methylpropanoyl-CoA + CO2 + NADH + H+ (R01210, EC 1.2.1.25). Catalysed by dihydrolipoyl dehydrogenase: A6035_13550.
2-Oxobutanoate <=> (S)-2-Aminobutanoate. (S)-2-Aminobutanoate + 2-Oxoglutarate <=> 2-Oxobutanoate + L-Glutamate (R10991, EC 2.6.1.42). Catalysed by branched-chain amino acid aminotransferase: A6035_06215.
(S)-3-Methyl-2-oxopentanoic acid => (S)-2-Methylbutanoyl-CoA. (S)-3-Methyl-2-oxopentanoic acid + CoA + NAD+ <=> (S)-2-Methylbutanoyl-CoA + CO2 + NADH + H+ (R03171, EC 1.2.1.25). Catalysed by dihydrolipoyl dehydrogenase: A6035_13550.
alpha-Isopropylmalate => (2R,3S)-3-Isopropylmalate. (2R,3S)-3-Isopropylmalate <=> alpha-Isopropylmalate (R10170, EC 4.2.1.33). Catalysed by 3-isopropylmalate/(R)-2-methylmalate dehydratase large subunit: A6035_04630, A6035_09085; 3-isopropylmalate/(R)-2-methylmalate dehydratase small subunit: A6035_04635, A6035_09080.
(2R,3S)-3-Isopropylmalate => 4-Methyl-2-oxopentanoate. (2R,3S)-3-Isopropylmalate + NAD+ <=> 4-Methyl-2-oxopentanoate + CO2 + NADH + H+ (R10052, EC 1.1.1.85). Catalysed by 3-isopropylmalate dehydrogenase: A6035_09155.
4-Methyl-2-oxopentanoate <=> L-Leucine. L-Leucine + 2-Oxoglutarate <=> 4-Methyl-2-oxopentanoate + L-Glutamate (R01090, EC 2.6.1.42). Catalysed by branched-chain amino acid aminotransferase: A6035_06215.
4-Methyl-2-oxopentanoate => 3-Methylbutanoyl-CoA. 4-Methyl-2-oxopentanoate + CoA + NAD+ <=> 3-Methylbutanoyl-CoA + CO2 + NADH + H+ (R01651, EC 1.2.1.25). Catalysed by dihydrolipoyl dehydrogenase: A6035_13550.
2-(2'-Methylthio)ethylmalic acid <=> 3-(2'-Methylthio)ethylmalic acid (R08620, EC 4.2.1.170). Catalysed by 3-isopropylmalate/(R)-2-methylmalate dehydratase large subunit: A6035_04630, A6035_09085.
Links 2-Oxo-5-methylthiopentanoic acid and Homomethionine. 2-Oxo-5-methylthiopentanoic acid + L-Amino acid <=> Homomethionine + 2-Oxo acid (R08622, EC 2.6.1.-). Catalysed by branched-chain amino acid aminotransferase: A6035_06215.
2-(3'-Methylthio)propylmalic acid <=> 3-(3'-Methylthio)propylmalic acid (R08624, EC 4.2.1.170). Catalysed by 3-isopropylmalate/(R)-2-methylmalate dehydratase large subunit: A6035_04630, A6035_09085.
Links 2-Oxo-6-methylthiohexanoic acid and Dihomomethionine. 2-Oxo-6-methylthiohexanoic acid + L-Amino acid <=> Dihomomethionine + 2-Oxo acid (R08626, EC 2.6.1.-). Catalysed by branched-chain amino acid aminotransferase: A6035_06215.
2-(4'-Methylthio)butylmalic acid <=> 3-(4'-Methylthio)butylmalic acid (R08628, EC 4.2.1.170). Catalysed by 3-isopropylmalate/(R)-2-methylmalate dehydratase large subunit: A6035_04630, A6035_09085.
2-(5'-Methylthio)pentylmalic acid <=> 3-(5'-Methylthio)pentylmalic acid (R08634, EC 4.2.1.170). Catalysed by 3-isopropylmalate/(R)-2-methylmalate dehydratase large subunit: A6035_04630, A6035_09085.
2-(6'-Methylthio)hexylmalic acid <=> 3-(6'-Methylthio)hexylmalic acid (R08641, EC 4.2.1.170). Catalysed by 3-isopropylmalate/(R)-2-methylmalate dehydratase large subunit: A6035_04630, A6035_09085.
2-(7'-Methylthio)heptylmalic acid <=> 3-(7'-Methylthio)heptylmalic acid (R08645, EC 4.2.1.170). Catalysed by 3-isopropylmalate/(R)-2-methylmalate dehydratase large subunit: A6035_04630, A6035_09085.

This pathway is 2-Oxocarboxylic acid metabolism - Dietzia lutea.
KEGG pathway dlu01210
Class: Pathway map

2-Oxocarboxylic acids, also called 2-oxo acids and alpha-keto acids, are the most elementary set of metabolites that includes pyruvate (2-oxopropanoate), 2-oxobutanoate, oxaloacetate (2-oxosuccinate) and 2-oxoglutarate. This diagram illustrates the architecture of chain extension and modification reaction modules for 2-oxocarboxylic acids. The chain extension module RM001 is a tricarboxylic pathway where acetyl-CoA derived carbon is used to extend the chain length by one. The chain modification modules RM002 (including RM032) and RM033, together with a reductive amination step (RC00006 or RC00036), generate basic and branched-chain amino acids, respectively. The modification module RM030 is used in the biosynthesis of glucosinolates, a class of plant secondary metabolites, for conversion to oxime followed by addition of thio-glucose moiety. Furthermore, the chain extension from 2-oxoadipate to 2-oxosuberate is followed by coenzyme B biosynthesis in methonogenic archaea.

[Modules complete in this genome]
Valine/isoleucine biosynthesis, pyruvate => valine / 2-oxobutanoate => isoleucine (M00019)
Ornithine biosynthesis, glutamate => ornithine (M00028)
Ectoine biosynthesis, aspartate => ectoine (M00033)
Citrate cycle, first carbon oxidation, oxaloacetate => 2-oxoglutarate (M00010)
Citrate cycle, second carbon oxidation, 2-oxoglutarate => oxaloacetate (M00011)
Leucine biosynthesis, 2-oxoisovalerate => 2-oxoisocaproate (M00432)
Pyruvate oxidation, pyruvate => acetyl-CoA (M00307)

[Related pathways]
Citrate cycle (TCA cycle); Arginine biosynthesis; Alanine, aspartate and glutamate metabolism; Glycine, serine and threonine metabolism; Cysteine and methionine metabolism; Valine, leucine and isoleucine biosynthesis; Lysine biosynthesis; Lysine degradation; Pyruvate metabolism; Propanoate metabolism; Methane metabolism
